One subsystem of iTSA525 (Wheaties91/ctherm_tsacch_coculture), a genome-scale metabolic model of an organism or community that the file does not name: 1 reaction.

Boundary reactions, cytoplasm, leaves the system: Biomass for thermoanaerobacterium saccharolyticum.

Subsystem: Exchange Flux